Purine metabolism in Nitrosococcus halophilus (strain Nc4)
Subsystem of Path2Models BMID000000141133, a genome-scale metabolic model of Nitrosococcus halophilus (strain Nc4). It holds 79 reactions and 114 genes.
The model assigns no subsystems; reactions are grouped by the KEGG pathway of their KEGG reaction, so a group may be only a fragment of its pathway. Arrows are two-way because the pipeline did not curate directions.

1. ATP:pyruvate 2-O-phosphotransferase, EC 2.7.1.40
   pyruvate + ATP <-> H(+) + ADP + phosphoenolpyruvate  (intracellular)
   Genes: Nhal_2972 or Nhal_3447 or Nhal_1091 or Nhal_1563 or Nhal_3536 or MetaCyc_GHH2_3010_MONOMER or MetaCyc_GHH2_3494_MONOMER

2. GTP:pyruvate 2-O-phosphotransferase, EC 2.7.1.40
   H(+) + pyruvate + GTP <-> H(+) + GDP(2-) + phosphoenolpyruvate  (intracellular)
   Genes: Nhal_2972 or Nhal_3447 or Nhal_1091

3. 2'-Deoxyguanosine 5'-diphosphate:oxidized-thioredoxin 2'-oxidoreductase, EC 1.17.4.1
   thioredoxin + GDP(2-) <-> thioredoxin disulfide + H2O + dGDP  (intracellular)
   Genes: Nhal_0646 or Nhal_0647 or Nhal_1612

4. ATP:dGMP phosphotransferase, EC 2.7.4.12, 2.7.4.8
   dGDP + ADP <-> ATP + dGMP(2-)  (intracellular)
   Genes: Nhal_0755

5. 2'-Deoxyguanosine 5'-monophosphate phosphohydrolase, EC 3.1.3.2, 3.1.3.31, 3.1.3.5, 3.1.3.6, 3.6.1.11
   H2O + dGMP(2-) <-> 2'-deoxyguanosine + phosphate  (intracellular)
   Genes: Nhal_2432 or Nhal_2760

6. ATP:deoxyguanosine 5'-phosphotransferase, EC 2.7.1.113, 2.7.1.74
   H(+) + dGMP(2-) + ADP <-> ATP + 2'-deoxyguanosine  (intracellular)
   Genes: Nhal_2432 or Nhal_2760

7. 2'-Deoxyguanosine 5'-triphosphate diphosphohydrolase, EC 3.5.4.25, 3.6.1.-, 3.6.1.19, 3.6.1.23, 3.6.1.55, 3.6.1.56
   H2O + dGTP(3-) <-> H(+) + diphosphate(3-) + dGMP(2-)  (intracellular)
   Genes: Nhal_0738

8. 5-phosphoribosylamine:diphosphate phospho-alpha-D-ribosyltransferase (glutamate-amidating), EC 2.4.2.14
   H2O + L-glutamine zwitterion + 5-phosphoribosyl diphosphate <-> diphosphate(3-) + 5-phosphonato-D-ribosylaminium(1-) + L-glutamate  (intracellular)
   Genes: Nhal_3111 or MetaCyc_GHH2_2333_MONOMER or MetaCyc_GHH2_3153_MONOMER

9. Xanthosine-5'-phosphate:L-glutamine amido-ligase (AMP-forming), EC 6.3.4.1, 6.3.5.2
   H2O + 5'-xanthylate(2-) + ATP + L-glutamine zwitterion <-> 2 H(+) + diphosphate(3-) + GMP(3-) + AMP + L-glutamate  (intracellular)
   Genes: Nhal_3752 or MetaCyc_GHH2_691_MONOMER or MetaCyc_GHH2_3804_MONOMER

10. 5'-Phosphoribosylformylglycinamide:L-glutamine amido-ligase (ADP-forming), EC 6.3.5.3
   H2O + ATP + L-glutamine zwitterion + N(2)-formyl-N(1)-(5-phospho-D-ribosyl)glycinamide(2-) <-> H(+) + 2-(Formamido)-N1-(5-prime-phosphoribosyl)acetamidine + ADP + L-glutamate + phosphate  (intracellular)
   Genes: Nhal_3017 or MetaCyc_GHH2_3055_MONOMER

11. 2-(Formamido)-N1-(5-phosphoribosyl)acetamidine cyclo-ligase (ADP-forming), EC 6.3.3.1
   H(+) + ATP + 2-(Formamido)-N1-(5-prime-phosphoribosyl)acetamidine <-> H(+) + 5-amino-1-(5-phosphonato-D-ribosyl)imidazol-3-ium + ADP + phosphate  (intracellular)
   Genes: Nhal_0873 or MetaCyc_GHH2_883_MONOMER

12. 5-amino-1-(5-phospho-D-ribosyl)imidazole:carbon-dioxide ligase (ADP-forming), EC 6.3.4.18
   2 H(+) + 5-carboxylatoamino-1-(5-O-phosphonato-D-ribosyl)imidazole(3-) + ADP + phosphate <-> ATP + 5-amino-1-(5-phosphonato-D-ribosyl)imidazol-3-ium + bicarbonate  (intracellular)

13. 1-(5-phospho-D-ribosyl)-5-amino-4-imidazolecarboxylate carboxy-lyase, EC 4.1.1.21
   2 H(+) + 5-amino-1-(5-phosphonato-D-ribosyl)imidazole-4-carboxylate <-> CO(2) + 5-amino-1-(5-phosphonato-D-ribosyl)imidazol-3-ium  (intracellular)
   Genes: MetaCyc_GHH2_3863_MONOMER

14. ATP:carbamate phosphotransferase, EC 2.7.2.2
   2 H(+) + carbamoyl phosphate(2-) + ADP <-> CO(2) + NH4(+) + ATP  (intracellular)
   Genes: Nhal_1480 or MetaCyc_GHH2_1504_MONOMER

15. Xanthosine-5'-phosphate:ammonia ligase (AMP-forming), EC 6.3.4.1, 6.3.5.2
   2 H(+) + diphosphate(3-) + GMP(3-) + AMP <-> NH4(+) + 5'-xanthylate(2-) + ATP  (intracellular)
   Genes: Nhal_3752 or MetaCyc_GHH2_3804_MONOMER

16. Guanine aminohydrolase, EC 3.5.4.3
   H(+) + H2O + guanine <-> NH4(+) + 9H-xanthine  (intracellular)
   Genes: MetaCyc_GHH2_1434_MONOMER

17. XMP:pyrophosphate phosphoribosyltransferase, EC 2.4.2.22, 2.4.2.8
   9H-xanthine + 5-phosphoribosyl diphosphate <-> diphosphate(3-) + 5'-xanthylate(2-)  (intracellular)
   Genes: Nhal_2865

18. ATP diphosphate-lyase (cyclizing; 3',5'-cyclic-AMP-forming), EC 4.6.1.1
   ATP <-> diphosphate(3-) + 3',5'-cyclic AMP(1-)  (intracellular)
   Genes: Nhal_1719 or Nhal_3548 or Nhal_3565 or MetaCyc_GHH2_2327_MONOMER or MetaCyc_GHH2_3613_MONOMER

19. ATP:polynucleotide adenylyltransferase, EC 2.7.7.19, 2.7.7.48, 2.7.7.6
   ATP + A 3'-phosphopolynucleotide <-> diphosphate(3-) + A 3'-phosphopolynucleotide  (intracellular)
   Genes: Nhal_0757 or Nhal_2378 or Nhal_2379 or Nhal_2410

20. polyribonucleotide:phosphate adenylyltransferase, EC 2.7.7.8
   A 3'-phosphopolynucleotide + phosphate <-> A 3'-phosphopolynucleotide + ADP  (intracellular)
   Genes: Nhal_2775

21. polyribonucleotide:phosphate guanylyltransferase, EC 2.7.7.8
   A 3'-phosphopolynucleotide + phosphate <-> GDP(2-) + A 3'-phosphopolynucleotide  (intracellular)
   Genes: Nhal_2775

22. GTP:RNA guanylyltransferase (DNA-directed), EC 2.7.7.48, 2.7.7.6
   A 3'-phosphopolynucleotide + GTP <-> diphosphate(3-) + A 3'-phosphopolynucleotide  (intracellular)
   Genes: Nhal_0757 or Nhal_2378 or Nhal_2379 or Nhal_2410

23. Deoxyadenosine 5'-triphosphate:DNA deoxynucleotidyltransferase (DNA-directed), EC 2.7.7.7
   diphosphate(3-) + DNA <-> dATP + DNA  (intracellular)
   Genes: Nhal_0002 or Nhal_0539 or Nhal_2673 or Nhal_3009 or Nhal_3123 or Nhal_3397 or Nhal_3456 or Nhal_3731

24. ATP:dADP phosphotransferase, EC 2.7.4.6
   ATP + dADP <-> dATP + ADP  (intracellular)
   Genes: Nhal_1091 or Nhal_2972 or Nhal_3447 or MetaCyc_GHH2_1108_MONOMER

25. dATP:pyruvate 2-O-phosphotransferase, EC 2.7.1.40
   pyruvate + dATP <-> H(+) + dADP + phosphoenolpyruvate  (intracellular)
   Genes: Nhal_2972 or Nhal_3447 or Nhal_1091

26. 2'-Deoxyadenosine 5'-diphosphate:oxidized-thioredoxin 2'-oxidoreductase, EC 1.17.4.1
   thioredoxin + ADP <-> thioredoxin disulfide + H2O + dADP  (intracellular)
   Genes: Nhal_0646 or Nhal_0647 or Nhal_1612 or MetaCyc_GHH2_654_MONOMER or MetaCyc_GHH2_655_MONOMER

27. ATP:dAMP phosphotransferase, EC 2.7.4.11, 2.7.4.3
   dADP + ADP <-> ATP + dAMP  (intracellular)
   Genes: Nhal_0505

28. 2'-Deoxyadenosine 5'-monophosphate phosphohydrolase, EC 3.1.3.5
   H2O + dAMP <-> 2'-deoxyadenosine + phosphate  (intracellular)
   Genes: Nhal_2432 or Nhal_2760

29. ATP:deoxyadenosine 5'-phosphotransferase, EC 2.7.1.74, 2.7.1.76
   H(+) + dAMP + ADP <-> ATP + 2'-deoxyadenosine  (intracellular)
   Genes: Nhal_2432 or Nhal_2760

30. dGTP:pyruvate 2-O-phosphotransferase, EC 2.7.1.40
   pyruvate + dGTP(3-) <-> H(+) + dGDP + phosphoenolpyruvate  (intracellular)
   Genes: Nhal_2972 or Nhal_3447 or Nhal_1091

31. ATP:dGDP phosphotransferase, EC 2.7.4.6
   H(+) + ATP + dGDP <-> dGTP(3-) + ADP  (intracellular)
   Genes: Nhal_1091 or Nhal_2972 or Nhal_3447 or MetaCyc_GHH2_1108_MONOMER

32. Deoxyguanosine 5'-triphosphate:DNA deoxynucleotidyltransferase (DNA-directed), EC 2.7.7.7
   diphosphate(3-) + DNA <-> dGTP(3-) + DNA  (intracellular)
   Genes: Nhal_0002 or Nhal_0539 or Nhal_2673 or Nhal_3009 or Nhal_3123 or Nhal_3397 or Nhal_3456 or Nhal_3731

33. AMP:diphosphate phospho-D-ribosyltransferase, EC 2.4.2.7, 2.4.2.8
   adenine + 5-phosphoribosyl diphosphate <-> diphosphate(3-) + AMP  (intracellular)
   Genes: Nhal_2625 or MetaCyc_GHH2_2661_MONOMER

34. IMP:diphosphate phospho-D-ribosyltransferase, EC 2.4.2.8
   hypoxanthine + 5-phosphoribosyl diphosphate <-> diphosphate(3-) + IMP(2-)  (intracellular)
   Genes: Nhal_2865

35. IMP:L-aspartate ligase (GDP-forming), EC 6.3.4.4
   H(+) + IMP(2-) + L-aspartate(1-) + GTP <-> 2 H(+) + GDP(2-) + N(6)-(1,2-dicarboxylatoethyl)-AMP(4-) + phosphate  (intracellular)
   Genes: Nhal_3723 or MetaCyc_GHH2_3773_MONOMER

36. N6-(1,2-dicarboxyethyl)AMP AMP-lyase (fumarate-forming), EC 4.3.2.2
   AMP + fumarate(2-) <-> N(6)-(1,2-dicarboxylatoethyl)-AMP(4-)  (intracellular)
   Genes: Nhal_2785 or MetaCyc_GHH2_2823_MONOMER

37. ATP:GMP phosphotransferase, EC 2.7.4.8
   H(+) + GMP(3-) + ATP <-> GDP(2-) + ADP  (intracellular)
   Genes: Nhal_0755 or MetaCyc_GHH2_763_MONOMER

38. guanosine-3',5'-bis(diphosphate) 3'-diphosphohydrolase, EC 3.1.7.2
   H(+) + guanosine 3',5'-bis(diphosphate) + H2O <-> diphosphate(3-) + GDP(2-)  (intracellular)
   Genes: Nhal_0758 or MetaCyc_GHH2_766_MONOMER

39. ATP:GDP phosphotransferase, EC 2.7.4.6, 2.7.4.8
   H(+) + GTP + ADP <-> ATP + GDP(2-)  (intracellular)
   Genes: Nhal_1091 or Nhal_2972 or Nhal_3447

40. GTP phosphohydrolase, EC 3.6.1.15, 3.6.1.3, 3.6.1.5, 3.6.5.-, 3.6.5.1, 3.6.5.2, 3.6.5.3, 3.6.5.4, 3.6.5.5, 3.6.5.6, 3.6.5.n1
   H(+) + H2O + GTP <-> H(+) + GDP(2-) + phosphate  (intracellular)

41. GMP:diphosphate 5-phospho-alpha-D-ribosyltransferase, EC 2.4.2.22, 2.4.2.7, 2.4.2.8
   guanine + 5-phosphoribosyl diphosphate <-> diphosphate(3-) + GMP(3-)  (intracellular)
   Genes: Nhal_2865 or Nhal_2625

42. Guanosine 5'-monophosphate phosphohydrolase, EC 3.1.3.1, 3.1.3.2, 3.1.3.25, 3.1.3.31, 3.1.3.5, 3.1.3.6, 3.6.1.11
   guanosine + phosphate <-> GMP(3-) + H2O  (intracellular)
   Genes: Nhal_2432 or Nhal_2760 or MetaCyc_GHH2_2797_MONOMER

43. GTP diphosphohydrolase (diphosphate-forming), EC 3.5.4.25, 3.6.1.19, 3.6.1.55, 3.6.1.8, 3.6.1.9
   H2O + GTP <-> H(+) + diphosphate(3-) + GMP(3-)  (intracellular)
   Genes: Nhal_0738

44. ATP:sulfate adenylyltransferase, EC 2.7.7.4
   H(+) + ATP + sulfate <-> diphosphate(3-) + adenosine 5'-phosphosulfate  (intracellular)
   Genes: Nhal_2420 or Nhal_2421 or MetaCyc_GHH2_2456_MONOMER or MetaCyc_GHH2_2457_MONOMER

45. ATP:adenylylsulfate 3'-phosphotransferase, EC 2.7.1.25
   H(+) + 3'-phosphoadenosine-5'-phosphosulfate + ADP <-> adenosine 5'-phosphosulfate + ATP  (intracellular)
   Genes: Nhal_0696 or Nhal_2283 or MetaCyc_GHH2_704_MONOMER

46. Inosine 5'-triphosphate pyrophosphohydrolase, EC 3.6.1.-, 3.6.1.19, 3.6.1.8
   H2O + ITP(3-) <-> H(+) + diphosphate(3-) + IMP(2-)  (intracellular)
   Genes: Nhal_0738

47. Inosine 5'-monophosphate phosphohydrolase, EC 3.1.3.1, 3.1.3.31, 3.1.3.5
   inosine + phosphate <-> IMP(2-) + H2O  (intracellular)
   Genes: Nhal_2432 or Nhal_2760 or MetaCyc_GHH2_2797_MONOMER

48. IMP:NAD+ oxidoreductase, EC 1.1.1.205
   H(+) + NADH(2-) + 5'-xanthylate(2-) <-> IMP(2-) + H2O + NAD(+)  (intracellular)
   Genes: Nhal_3753 or MetaCyc_GHH2_3805_MONOMER

49. IMP 1,2-hydrolase (decyclizing), EC 2.1.2.3, 3.5.4.10
   IMP(2-) + H2O <-> 5-formamido-1-(5-phospho-D-ribosyl)imidazole-4-carboxamide(2-)  (intracellular)
   Genes: Nhal_3564 or MetaCyc_GHH2_3612_MONOMER

50. 10-Formyltetrahydrofolate:5'-phosphoribosyl-5-amino-4-imidazolecarboxamide formyltransferase, EC 2.1.2.3
   10-formyltetrahydrofolate(2-) + 5-amino-1-(5-phospho-D-ribosyl)imidazole-4-carboxamide(2-) <-> 5-formamido-1-(5-phospho-D-ribosyl)imidazole-4-carboxamide(2-) + (6S)-5,6,7,8-tetrahydrofolate  (intracellular)
   Genes: Nhal_3564 or Nhal_0872 or MetaCyc_GHH2_3612_MONOMER

51. 5-formaminoimidazole-4-carboxamide-1-beta-D-ribofuranosyl 5'-monophosphate synthetase, EC 6.3.4.-
   ATP + 5-amino-1-(5-phospho-D-ribosyl)imidazole-4-carboxamide(2-) + formate <-> 5-formamido-1-(5-phospho-D-ribosyl)imidazole-4-carboxamide(2-) + ADP + phosphate  (intracellular)
   Genes: Nhal_3564

52. 10-Formyltetrahydrofolate:5'-phosphoribosylglycinamide formyltransferase, EC 2.1.2.2
   H(+) + N(2)-formyl-N(1)-(5-phospho-D-ribosyl)glycinamide(2-) + (6S)-5,6,7,8-tetrahydrofolate <-> 10-formyltetrahydrofolate(2-) + N(1)-(5-phospho-D-ribosyl)glycinamide(1-)  (intracellular)
   Genes: Nhal_0872 or Nhal_3564 or MetaCyc_GHH2_882_MONOMER

53. 5-Phospho-D-ribosylamine:glycine ligase (ADP-forming), EC 6.3.4.13
   H(+) + N(1)-(5-phospho-D-ribosyl)glycinamide(1-) + ADP + phosphate <-> glycine + ATP + 5-phosphonato-D-ribosylaminium(1-)  (intracellular)
   Genes: Nhal_3466 or MetaCyc_GHH2_3513_MONOMER

54. 5'-Inosinate phosphoribohydrolase, EC 3.2.2.12
   hypoxanthine + D-ribose 5-phosphate <-> IMP(2-) + H2O  (intracellular)
   Genes: Nhal_2865

55. XTP pyrophosphohydrolase, EC 3.6.1.-, 3.6.1.19
   H(+) + diphosphate(3-) + 5'-xanthylate(2-) <-> XTP(3-) + H2O  (intracellular)
   Genes: Nhal_0738

56. 2'-Deoxyinosine-5'-triphosphate pyrophosphohydrolase, EC 3.6.1.-, 3.6.1.19
   dITP + H2O <-> H(+) + diphosphate(3-) + dIMP  (intracellular)
   Genes: Nhal_0738

57. GTP diphosphate-lyase (cyclizing; 3',5'-cyclic-GMP-forming), EC 4.6.1.1, 4.6.1.2
   diphosphate(3-) + 3',5'-cyclic GMP(1-) <-> GTP  (intracellular)
   Genes: Nhal_1719 or Nhal_3548 or Nhal_3565

58. 1-(5'-Phosphoribosyl)-5-amino-4-imidazolecarboxamide:pyrophosphate phosphoribosyltransferase, EC 2.4.2.7
   5-phosphoribosyl diphosphate + 5-amino-4-imidazolecarboxyamide <-> diphosphate(3-) + 5-amino-1-(5-phospho-D-ribosyl)imidazole-4-carboxamide(2-)  (intracellular)
   Genes: Nhal_2625

59. 1-(5'-Phosphoribosyl)-5-amino-4-(N-succinocarboxamide)-imidazole AMP-lyase, EC 4.3.2.2
   (2S)-2-[5-amino-1-(5-O-phosphonato-beta-D-ribosyl)imidazole-4-carboxamido]succinate <-> 5-amino-1-(5-phospho-D-ribosyl)imidazole-4-carboxamide(2-) + fumarate(2-)  (intracellular)
   Genes: Nhal_2785 or MetaCyc_GHH2_2823_MONOMER

60. Xanthosine 5'-phosphate phosphohydrolase, EC 3.1.3.5
   H2O + 5'-xanthylate(2-) <-> xanthosine + phosphate  (intracellular)
   Genes: Nhal_2432 or Nhal_2760 or MetaCyc_GHH2_2797_MONOMER

61. ATP:D-ribose-5-phosphate diphosphotransferase, EC 2.7.6.1
   H(+) + AMP + 5-phosphoribosyl diphosphate <-> ATP + D-ribose 5-phosphate  (intracellular)
   Genes: Nhal_2962 or Nhal_3923 or MetaCyc_GHH2_3000_MONOMER or MetaCyc_GHH2_3977_MONOMER

62. D-Ribose 1,5-phosphomutase, EC 5.4.2.2, 5.4.2.7
   alpha-D-ribose 1-phosphate(2-) <-> D-ribose 5-phosphate  (intracellular)
   Genes: Nhal_2091 or Nhal_3802

63. ADP-ribose ribophosphohydrolase, EC 3.6.1.-, 3.6.1.13, 3.6.1.21, 3.6.1.53
   H2O + ADP-D-ribose <-> 2 H(+) + AMP + D-ribose 5-phosphate  (intracellular)
   Genes: Nhal_0663 or Nhal_2282

64. 1-(5-Phosphoribosyl)-5-amino-4-carboxyimidazole:L-aspartate ligase (ADP-forming), EC 6.3.2.6
   H(+) + (2S)-2-[5-amino-1-(5-O-phosphonato-beta-D-ribosyl)imidazole-4-carboxamido]succinate + ADP + phosphate <-> ATP + L-aspartate(1-) + 5-amino-1-(5-phosphonato-D-ribosyl)imidazole-4-carboxylate  (intracellular)
   Genes: Nhal_0653 or MetaCyc_GHH2_661_MONOMER

65. 5-carboxyamino-1-(5-phospho-D-ribosyl)imidazole carboxymutase, EC 5.4.99.18
   5-amino-1-(5-phosphonato-D-ribosyl)imidazole-4-carboxylate <-> 5-carboxylatoamino-1-(5-O-phosphonato-D-ribosyl)imidazole(3-)  (intracellular)
   Genes: Nhal_3811 or MetaCyc_GHH2_3863_MONOMER

66. ATP:ADP phosphatransferase, EC 2.4.2.12, 2.7.4.6, 3.6.4.10
   ATP + ADP <-> ATP + ADP  (intracellular)
   Genes: Nhal_1091 or Nhal_2972 or Nhal_3447

67. ATP:AMP phosphotransferase, EC 2.7.4.3
   AMP + ATP <-> 2 ADP  (intracellular)
   Genes: Nhal_0505 or MetaCyc_GHH2_511_MONOMER

68. ATP:adenosine 5'-phosphotransferase, EC 2.7.1.20, 2.7.1.74
   H(+) + AMP + ADP <-> adenosine + ATP  (intracellular)
   Genes: Nhal_3683 or Nhal_2432 or Nhal_2760

69. Adenosine 5'-monophosphate phosphohydrolase, EC 3.1.3.1, 3.1.3.2, 3.1.3.31, 3.1.3.5, 3.1.3.6, 3.6.1.11, 3.6.1.5, 3.6.1.9
   adenosine + phosphate <-> AMP + H2O  (intracellular)
   Genes: Nhal_2432 or Nhal_2760 or Nhal_3683 or MetaCyc_GHH2_2797_MONOMER

70. Adenosine:phosphate alpha-D-ribosyltransferase, EC 2.4.2.1, 2.4.2.28
   adenosine + phosphate <-> adenine + alpha-D-ribose 1-phosphate(2-)  (intracellular)

71. guanosine:phosphate alpha-D-ribosyltransferase, EC 2.4.2.1, 2.4.2.15
   guanine + alpha-D-ribose 1-phosphate(2-) <-> guanosine + phosphate  (intracellular)

72. ATP:IDP phosphotransferase, EC 2.7.4.6
   H(+) + ATP + IDP <-> ITP(3-) + ADP  (intracellular)
   Genes: Nhal_1091

73. guanosine 3'-diphosphate 5'-triphosphate 5'-phosphohydrolase, EC 3.6.1.11, 3.6.1.40
   2 H(+) + guanosine 3',5'-bis(diphosphate) + phosphate <-> H(+) + guanosine 3'-diphosphate 5'-triphosphate + H2O  (intracellular)
   Genes: Nhal_2294 or MetaCyc_GHH2_2326_MONOMER

74. ATP:GTP 3'-diphosphotransferase, EC 2.7.6.5
   H(+) + AMP + guanosine 3'-diphosphate 5'-triphosphate <-> ATP + GTP  (intracellular)
   Genes: Nhal_1289 or MetaCyc_GHH2_766_MONOMER or MetaCyc_GHH2_1313_MONOMER

75. P1,P4-bis(5'-adenosyl)-tetraphosphate nucleotidebisphosphohydrolase, EC 3.6.1.41
   2 H(+) + 2 ADP <-> P(1),P(4)-bis(5'-adenosyl) tetraphosphate(4-) + H2O  (intracellular)
   Genes: Nhal_3054

76. ATP:dIDP phosphotransferase, EC 2.7.4.6
   dIDP + ATP <-> dITP + ADP  (intracellular)
   Genes: Nhal_1091

77. ATP phosphohydrolase, EC 3.6.3.6
   H2O + ATP <-> H(+) + ADP + phosphate  (intracellular)
   Genes: Nhal_0778 or Nhal_0779 or Nhal_0780 or Nhal_0782 or Nhal_0783 or Nhal_0784 or Nhal_0785 or MetaCyc_GHH2_1613_MONOMER or MetaCyc_GHH2_3755_MONOMER or MetaCyc_GHH2_167_MONOMER or MetaCyc_GHH2_171_MONOMER or MetaCyc_GHH2_1213_MONOMER or MetaCyc_GHH2_1421_MONOMER or MetaCyc_GHH2_1720_MONOMER or MetaCyc_GHH2_1732_MONOMER or MetaCyc_GHH2_1832_MONOMER or MetaCyc_GHH2_1850_MONOMER or MetaCyc_GHH2_1869_MONOMER or MetaCyc_GHH2_2188_MONOMER or MetaCyc_GHH2_746_MONOMER

78. Carbamoyl-phosphate:oxamate carbamoyltransferase, EC 2.1.3.5
   oxalurate + phosphate <-> carbamoyl phosphate(2-) + oxamate  (intracellular)

79. (S)-Ureidoglycolate:NADP+ oxidoreductase, EC 1.1.1.154
   H(+) + oxalurate + NADPH <-> (-)-ureidoglycolate + NADP(+)  (intracellular)

Genes: Nhal_2972, Nhal_3447, Nhal_1091, Nhal_1563, Nhal_3536, MetaCyc_GHH2_3010_MONOMER, MetaCyc_GHH2_3494_MONOMER, Nhal_2962, Nhal_3923, MetaCyc_GHH2_3000_MONOMER, MetaCyc_GHH2_3977_MONOMER, Nhal_2091, Nhal_3802, Nhal_0646, Nhal_0647, Nhal_1612, Nhal_3111, MetaCyc_GHH2_2333_MONOMER, MetaCyc_GHH2_3153_MONOMER, Nhal_3466, MetaCyc_GHH2_3513_MONOMER, Nhal_0872, Nhal_3564, MetaCyc_GHH2_882_MONOMER, Nhal_0873, MetaCyc_GHH2_883_MONOMER, MetaCyc_GHH2_3612_MONOMER, Nhal_2785, MetaCyc_GHH2_2823_MONOMER, Nhal_0653, MetaCyc_GHH2_661_MONOMER, Nhal_2775, Nhal_1719, Nhal_3548, Nhal_3565, MetaCyc_GHH2_2327_MONOMER, MetaCyc_GHH2_3613_MONOMER, Nhal_0757, Nhal_2378, Nhal_2379, Nhal_2410, Nhal_0002, Nhal_0539, Nhal_2673, Nhal_3009, Nhal_3123, Nhal_3397, Nhal_3456, Nhal_3731, MetaCyc_GHH2_1108_MONOMER, MetaCyc_GHH2_654_MONOMER, MetaCyc_GHH2_655_MONOMER, Nhal_0505, MetaCyc_GHH2_511_MONOMER, Nhal_3723, MetaCyc_GHH2_3773_MONOMER, Nhal_2432, Nhal_2760, Nhal_3683, MetaCyc_GHH2_2797_MONOMER, Nhal_2625, MetaCyc_GHH2_2661_MONOMER, Nhal_3753, MetaCyc_GHH2_3805_MONOMER, Nhal_3752, MetaCyc_GHH2_3804_MONOMER, MetaCyc_GHH2_691_MONOMER, Nhal_2865, Nhal_0755, MetaCyc_GHH2_763_MONOMER, Nhal_0758, MetaCyc_GHH2_766_MONOMER, Nhal_2294, MetaCyc_GHH2_2326_MONOMER, Nhal_1289, MetaCyc_GHH2_1313_MONOMER, Nhal_3054, Nhal_2420, Nhal_2421, MetaCyc_GHH2_2456_MONOMER, MetaCyc_GHH2_2457_MONOMER, Nhal_0696, Nhal_2283, MetaCyc_GHH2_704_MONOMER, Nhal_3017, MetaCyc_GHH2_3055_MONOMER, Nhal_0738, Nhal_0663, Nhal_2282, Nhal_1480, MetaCyc_GHH2_1504_MONOMER, Nhal_3811, MetaCyc_GHH2_3863_MONOMER, Nhal_0778, Nhal_0779, Nhal_0780, Nhal_0782, Nhal_0783, Nhal_0784, Nhal_0785, MetaCyc_GHH2_1613_MONOMER, MetaCyc_GHH2_3755_MONOMER, MetaCyc_GHH2_167_MONOMER, MetaCyc_GHH2_171_MONOMER, MetaCyc_GHH2_1213_MONOMER, MetaCyc_GHH2_1421_MONOMER, MetaCyc_GHH2_1720_MONOMER, MetaCyc_GHH2_1732_MONOMER, MetaCyc_GHH2_1832_MONOMER, MetaCyc_GHH2_1850_MONOMER, MetaCyc_GHH2_1869_MONOMER, MetaCyc_GHH2_2188_MONOMER, MetaCyc_GHH2_746_MONOMER, MetaCyc_GHH2_1434_MONOMER